Pseudomonas_E_sp_S8_bc07_testmultiplegenomes (TheMEMOLab/SalmonMicrobialGenomeAtlas_SMGA): genome-scale metabolic model of an organism or community that the file does not name
File Pseudomonas_E_sp_S8_bc07_testmultiplegenomes.mat in the GitHub repository TheMEMOLab/SalmonMicrobialGenomeAtlas_SMGA.

The model has 1524 reactions, 1340 metabolites and 1512 genes. Metabolites by compartment: cytosol 1201, extracellular space 139.
The model file names no subsystems; reactions are grouped by the subsystem or pathway that their identifiers have in BiGG, VMH, KEGG or MetaCyc, so a group may be only a fragment of its pathway.

Subsystems (reactions, genes):
- Reactions with no subsystem: 348, 314
- Transport: 178, 335
- Exchange/demand reaction: 134, 0
- Purine metabolism: 72, 72
- Pyrimidine metabolism: 45, 44
- Arginine and proline metabolism: 38, 81
- Porphyrin and chlorophyll metabolism: 36, 46
- Fatty acid biosynthesis: 35, 24
- Glycine, serine and threonine metabolism: 31, 66
- Cysteine and methionine metabolism: 25, 37
- Phenylalanine, tyrosine and tryptophan biosynthesis: 22, 31
- Pentose phosphate pathway: 21, 22
- Alanine, aspartate and glutamate metabolism: 20, 56
- Valine, leucine and isoleucine degradation: 19, 30
- Glycolysis / Gluconeogenesis: 18, 48
- Lipopolysaccharide biosynthesis: 18, 17
- Amino sugar and nucleotide sugar metabolism: 16, 17
- Histidine metabolism: 16, 29
- Nicotinate and nicotinamide metabolism: 15, 22
- Ubiquinone and other terpenoid-quinone biosynthesis: 15, 18
- Glyoxylate and dicarboxylate metabolism: 14, 26
- Pantothenate and CoA biosynthesis: 14, 11
- Fatty acid elongation: 14, 16
- Phenylalanine metabolism: 12, 39
- Fatty Acid Degradation: 12, 30
- Folate biosynthesis: 12, 16
- Lysine biosynthesis: 12, 12
- Valine, leucine and isoleucine biosynthesis: 12, 12
- Vitamin B6 metabolism: 11, 8
- Citrate cycle (TCA cycle): 11, 17
- Benzoate degradation: 11, 21
- Pyruvate metabolism: 10, 12
- Terpenoid backbone biosynthesis: 10, 6
- Riboflavin metabolism: 9, 8
- Thiamine metabolism: 9, 9
- Fructose and mannose metabolism: 9, 11
- Lysine degradation: 8, 9
- One carbon pool by folate: 8, 8
- biotin biosynthesis I: 8, 11
- Exchange and demand reactions: 7, 0
- Streptomycin biosynthesis: 7, 16
- Starch and sucrose metabolism: 7, 8
- Propanoate metabolism: 7, 17
- Peptidoglycan biosynthesis: 7, 6
- Glutathione metabolism: 6, 17
- Galactose metabolism: 6, 16
- Glycerophospholipid metabolism: 6, 7
- Biotin metabolism: 6, 5
- Ascorbate and aldarate metabolism: 6, 6
- Nitrogen metabolism: 5, 9
- Methane metabolism: 5, 5
- Sulfur metabolism: 5, 16
- Inositol phosphate metabolism: 5, 4
- molybdenum cofactor biosynthesis: 5, 5
- Pentose and glucuronate interconversions: 4, 9
- superpathway of chorismate metabolism: 4, 5
- beta-Alanine metabolism: 4, 17
- D-Glutamine and D-glutamate metabolism: 3, 3
- Synthesis and degradation of ketone bodies: 3, 4
- Glycerolipid metabolism: 3, 19
- adenosylcobalamin biosynthesis II (aerobic): 3, 4
- Taurine and hypotaurine metabolism: 2, 5
- D-Alanine metabolism: 2, 3
- Carbon fixation pathways in prokaryotes: 2, 3
- Phosphonate and phosphinate metabolism: 2, 5
- Carbon fixation in photosynthetic organisms: 2, 2
- Tyrosine metabolism: 2, 3
- Caprolactam degradation: 2, 3
- Tryptophan metabolism: 2, 3
- catechol degradation to beta-ketoadipate: 2, 2
- long-chain fatty acid activation: 2, 3
- Lipoic acid metabolism: 2, 1
- glycerol-3-phosphate to cytochrome bo oxidase electron transfer: 2, 2
- Lipid A-core biosynthesis (E. coli K-12): 2, 2
- aerobic respiration I (cytochrome c): 2, 12
- S-methyl-5'-thioadenosine degradation III: 2, 2
- thiazole biosynthesis II (aerobic bacteria): 2, 2
- bis(guanylyl molybdenum cofactor) biosynthesis: 2, 2
- (aminomethyl)phosphonate degradation: 1, 3
- iron reduction and absorption: 1, 0
- pyruvate fermentation to acetate and lactate I: 1, 4
- superoxide radicals degradation: 1, 4
- Chloroalkane and chloroalkene degradation: 1, 1
- pentose phosphate pathway (oxidative branch) I: 1, 3
- glycerol degradation V: 1, 2
- choline-O-sulfate degradation: 1, 1
- Butanoate metabolism: 1, 6
- superpathway of (Kdo)2-lipid A biosynthesis: 1, 1
- L-lysine biosynthesis I: 1, 1
- L-carnitine degradation II: 1, 2
- Biosynthesis of siderophore group nonribosomal peptides: 1, 6
- Selenocompound metabolism: 1, 1
- Cyanoamino acid metabolism: 1, 6
- Styrene degradation: 1, 3
- rubber biosynthesis: 1, 1
- poly(ribitol phosphate) wall teichoic acid biosynthesis I (B. subtilis): 1, 1
- Aminobenzoate degradation: 1, 3
- Butirosin and neomycin biosynthesis: 1, 1
- superpathway of purine nucleotides de novo biosynthesis II: 1, 1
- formaldehyde oxidation II (glutathione-dependent): 1, 1
- glycerol degradation I: 1, 1
- Geraniol degradation: 1, 1
- 9-decynoate biosynthesis: 1, 4
- enterobacterial common antigen biosynthesis: 1, 1
- ATP biosynthesis: 1, 9
- superpathway of histidine, purine, and pyrimidine biosynthesis: 1, 1
- ketogluconate metabolism: 1, 1
- sporopollenin precursors biosynthesis: 1, 1
- Biosynthesis of unsaturated fatty acids: 1, 1
- superpathway of methylglyoxal degradation: 1, 1
- TCA cycle VII (acetate-producers): 1, 3
- superpathway of phospholipid biosynthesis I (bacteria): 1, 1
- heterolactic fermentation: 1, 1
- thiamine diphosphate biosynthesis I (E. coli): 1, 1
- lipoate biosynthesis and incorporation III (Bacillus): 1, 1
- L-lysine degradation VII: 1, 0
- guanylyl molybdenum cofactor biosynthesis: 1, 2
- glycogen degradation I: 1, 1
- cytidylyl molybdenum cofactor biosynthesis: 1, 1
- biotin biosynthesis II: 1, 1
- pyoverdine I biosynthesis: 1, 1
- arsenic detoxification (yeast): 1, 2
- methylerythritol phosphate pathway I: 1, 1
- methanogenesis from H2 and CO2: 1, 1
- cyanophycin metabolism: 1, 1
- prenylated FMNH2 biosynthesis: 1, 2

Biomass reaction GramNegativeBiomass auto biomass: 40.1102 ATP + 35.5403 H2O + 0.00280616 Thiamine diphosphate + 0.00280616 Riboflavin + 0.00280616 Fe2+ + 0.00280616 Iron (Fe3+) + 0.00280616 Nicotinamide adenine dinucleotide + 0.00280616 Nicotinamide adenine dinucleotide phosphate + 0.219088 L-Glutamate + 0.219088 L-Glutamine + 0.00280616 Reduced glutathione + 0.00280616 Coenzyme A + 0.0908319 UTP + 0.00280616 FMN + 0.00280616 Flavin adenine dinucleotide oxidized + 0.00280616 Pyridoxal 5'-phosphate + 0.127801 L-Methionine + 0.00280616 S-Adenosyl-L-methionine + 0.179456 L-Serine + 0.427934 L-Alanine + 0.00280616 Protoheme + 0.135407 GTP + 0.200831 L-Aspartate + 0.50987 Glycine + 0.00280616 UDP-N-acetyl-D-glucosamine + 0.285438 L-Lysine + 0.200831 L-Asparagine + 0.0841036 CTP + 0.00280616 Sulfate + 0.246697 L-Arginine + 0.00280616 Putrescine + 0.184355 L-Proline + 0.0472019 L-Tryptophan + 0.154519 L-Phenylalanine + 0.120677 L-Tyrosine + 0.211073 L-Threonine + 0.0761465 L-Cysteine + 0.00280616 5,6,7,8-Tetrahydrofolate + 0.00280616 10-Formyltetrahydrofolate + 0.00280616 5-Methyltetrahydrofolate + 0.00280616 Biotin + 0.375389 L-Leucine + 0.0132319 DATP + 0.0792636 L-Histidine + 0.352233 L-Valine + 0.00280616 Adenosylcobalamin + 0.0188066 DGTP + 0.00280616 Spermidine + 0.0132319 DTTP + 0.241799 L-Isoleucine + 0.0188066 DCTP + 0.00280616 Siroheme + 0.00280616 Co2+ + 0.0250106 Undecaprenyl diphosphate + 0.00280616 Zinc + 0.00280616 Potassium + 0.00280616 ACP + 0.00280616 Calcium + 0.00280616 Copper + 0.00280616 Magnesium + 0.00280616 Manganese + 0.0311453 Phosphatidylethanolamine (dioctadecanoyl, n-C18:0) + 0.0311453 Phosphatidylglycerol (dioctadecanoyl, n-C18:0) + 0.00280616 Chloride + 0.00280616 Menaquinone 8 + 0.00280616 Ubiquinone-8 + 0.00280616 2-Demethylmenaquinone 8 + 0.0250106 Core oligosaccharide lipid A + 0.0250106 PGP + 0.0311453 Cardiolipin (tetraoctadecanoyl, n-C18:0) + proteinsynth + dnarep + rnatrans => 40 H+ + 40 ADP + 39.9972 Phosphate + Biomass: total + 0.484595 Diphosphate + 0.00280616 5,6-Dimethylbenzimidazole + 0.00280616 Cobinamide + 0.00280616 Apoprotein + 0.0250106 PGPm1